One subsystem of AGORA 1.03 Prevotella bivia DSM 20514, a genome-scale metabolic model of Prevotella bivia DSM 20514: 8 reactions and 7 genes.

1. acetate kinase, EC 2.7.2.1, 2.7.2.15
   acetate + ATP ⇌ Acetyl phosphate + ADP  (cytosol)
   Genes: g.27853.CDS.1172

2. phosphotransacetylase, EC 2.3.1.8
   Acetyl-CoA + phosphate ⇌ Acetyl phosphate + CoA  (cytosol)
   Genes: g.27853.CDS.1061

3. Hydroxyacylglutathione Hydrolase, EC 3.1.2.6
   H2O + (R)-S-lactoylglutathionate(1-) → Reduced glutathione + H+ + (R)-lactate  (cytosol)
   Genes: g.27853.CDS.926

4. S lactate acetaldehyde lyase formate forming, irreversible
   (S)-lactate → acetaldehyde + Formate  (cytosol)
   Genes: g.27853.CDS.1340

5. Malic Enzyme (NADP), EC 1.1.1.40
   (S)-malate(2-) + NADP+ → CO2 + NADPH + pyruvate  (cytosol)
   Genes: g.27853.CDS.431

6. 2-aceto-2-hydroxybutanoate synthase, EC 2.2.1.6
   2-Oxobutanoate + H+ + pyruvate → (S)-2-Aceto-2-hydroxybutanoate + CO2  (cytosol)

7. pyruvate formate lyase, EC 2.3.1.54
   CoA + pyruvate → Acetyl-CoA + Formate  (cytosol)
   Genes: g.27853.CDS.177

8. Pyruvate-flavodoxin oxidoreductase (EC 1.2.7.-)
   Acetyl-CoA + CO2 + Reduced ferredoxin ⇌ CoA + Oxidized ferredoxin + H+ + pyruvate  (cytosol)
   Genes: g.27853.CDS.2122

Subsystem: Pyruvate metabolism